UTI89 (AuReMe/MeneVal): CDP-diacylglycerol biosynthesis I
Organism: an organism or community that the file does not name
4 reactions and 6 genes.

1. glycerol-3-phosphate dehydrogenase (NAD+) (GLYC3PDEHYDROGBIOSYN-RXN)
   glycerone phosphate + NAD(P)H + H+ → sn-glycerol 3-phosphate + NAD(P)+  (cytosol)
   Genes: UTI89_C4149

2. glycerol-3-phosphate acyltransferase (RXN-1381)
   an acyl-CoA + sn-glycerol 3-phosphate → a 1-acyl-sn-glycerol 3-phosphate + coenzyme A  (cytosol)
   Genes: UTI89_C4611

3. 1-acyl-sn-glycerol-3-phosphate acyltransferase (RXN-1623)
   an acyl-CoA + a 1-acyl-sn-glycerol 3-phosphate → a 1,2-diacyl-sn-glycerol 3-phosphate + coenzyme A  (cytosol)
   Genes: (UTI89_C3444) or (UTI89_C4450)

4. phosphatidate cytidylyltransferase (CDPDIGLYSYN-RXN)
   H+ + CTP + a 1,2-diacyl-sn-glycerol 3-phosphate → a CDP-diacylglycerol + diphosphate  (cytosol)
   Genes: (UTI89_C0190) or (UTI89_C1631)

Genes: UTI89_C0190, UTI89_C1631, UTI89_C4149, UTI89_C4611, UTI89_C3444, UTI89_C4450